One subsystem of blankName (saracardoso/Metabolic_Models), a genome-scale metabolic model of Homo sapiens: 4034 reactions and 586 genes (part 3 of 21).

323. MAR06797
   triiodothyronine [cytosol] ⇌ triiodothyronine [endoplasmic reticulum]

324. MAR06114
   glutathionyl-leukotriene C4 [cytosol] + HCO3- [cytosol] + triiodothyronine [extracellular] → glutathionyl-leukotriene C4 [extracellular] + HCO3- [extracellular] + triiodothyronine [cytosol]
   Genes: SLCO1A2 and SLCO1B3
   Evidence: PMID 14579113, 11076396 Closed in the default model.

325. MAR06116
   HCO3- [cytosol] + S-glutathionyl-ethacrynic acid [cytosol] + triiodothyronine [extracellular] → HCO3- [extracellular] + S-glutathionyl-ethacrynic acid [extracellular] + triiodothyronine [cytosol]
   Genes: SLCO1A2 and SLCO1B3
   Evidence: PMID 14579113, 11076396 Closed in the default model.

326. MAR06100
   GSH [cytosol] + HCO3- [cytosol] + reverse triiodthyronine [extracellular] → GSH [extracellular] + HCO3- [extracellular] + reverse triiodthyronine [cytosol]
   Genes: SLCO1A2 and SLCO1B3
   Evidence: PMID 11076394, 11076396, 14579113 Closed in the default model.

327. MAR06257
   reverse triiodthyronine [cytosol] → reverse triiodthyronine [extracellular]
   Genes: SLCO4A1 or SLCO1B1 or SLCO1C1
   Evidence: PMID 12883891, 12856180, 11023036, 1554704, 18021224, 4553030, 793184, 8725559, 8781017, 12739169 Closed in the default model.

328. MAR06117
   glutathionyl-leukotriene C4 [cytosol] + HCO3- [cytosol] + reverse triiodthyronine [extracellular] → glutathionyl-leukotriene C4 [extracellular] + HCO3- [extracellular] + reverse triiodthyronine [cytosol]
   Genes: SLCO1A2 and SLCO1B3
   Evidence: PMID 14579113, 11076396 Closed in the default model.

329. MAR06118
   HCO3- [cytosol] + reverse triiodthyronine [extracellular] + S-glutathionyl-2-4-dinitrobenzene [cytosol] → HCO3- [extracellular] + reverse triiodthyronine [cytosol] + S-glutathionyl-2-4-dinitrobenzene [extracellular]
   Genes: SLCO1A2 and SLCO1B3
   Evidence: PMID 14579113, 11076396 Closed in the default model.

330. MAR06119
   HCO3- [cytosol] + reverse triiodthyronine [extracellular] + S-glutathionyl-ethacrynic acid [cytosol] → HCO3- [extracellular] + reverse triiodthyronine [cytosol] + S-glutathionyl-ethacrynic acid [extracellular]
   Genes: SLCO1A2 and SLCO1B3
   Evidence: PMID 14579113, 11076396 Closed in the default model.

331. MAR06101
   HCO3- [cytosol] + prostaglandin E2 [extracellular] → HCO3- [extracellular] + prostaglandin E2 [cytosol]
   Genes: SLCO1A2 or SLCO4A1 or SLCO2A1 or SLCO3A1 Closed in the default model.

332. MAR08935
   ATP [cytosol] + H2O [cytosol] + prostaglandin E2 [cytosol] → ADP [cytosol] + H+ [cytosol] + Pi [cytosol] + prostaglandin E2 [extracellular]
   Genes: ABCC4 Closed in the default model.

333. MAR06102
   GSH [cytosol] + HCO3- [cytosol] + prostaglandin E2 [extracellular] → GSH [extracellular] + HCO3- [extracellular] + prostaglandin E2 [cytosol]
   Genes: SLCO1A2 and SLCO1B3
   Evidence: PMID 11076394, 11076396, 14579113 Closed in the default model.

334. Transport of Prostaglandin E2, Endoplasmatic Reticulum, EC 6.2.1.2
   prostaglandin E2 [endoplasmic reticulum] ⇌ prostaglandin E2 [cytosol]

335. MAR06121
   HCO3- [cytosol] + prostaglandin E2 [extracellular] + S-glutathionyl-2-4-dinitrobenzene [cytosol] → HCO3- [extracellular] + prostaglandin E2 [cytosol] + S-glutathionyl-2-4-dinitrobenzene [extracellular]
   Genes: SLCO1A2 and SLCO1B3
   Evidence: PMID 14579113, 11076396 Closed in the default model.

336. MAR06122
   HCO3- [cytosol] + prostaglandin E2 [extracellular] + S-glutathionyl-ethacrynic acid [cytosol] → HCO3- [extracellular] + prostaglandin E2 [cytosol] + S-glutathionyl-ethacrynic acid [extracellular]
   Genes: SLCO1A2 and SLCO1B3
   Evidence: PMID 14579113, 11076396 Closed in the default model.

337. MAR06246
   prostaglandin E2 [extracellular] → prostaglandin E2 [cytosol]
   Genes: SLC22A2 or SLC22A3 or SLCO2A1 or SLC22A1 or SLCO3A1
   Evidence: PMID 12883891, 12856180, 11023036, 1554704, 18021224, 4553030, 793184, 8725559, 8781017, 12739169 Closed in the default model.

338. MAR06103
   GSH [cytosol] + HCO3- [cytosol] + leukotriene C4 [extracellular] → GSH [extracellular] + HCO3- [extracellular] + leukotriene C4 [cytosol]
   Genes: SLCO1B1
   Evidence: PMID 11076394, 11076396, 14579113 Closed in the default model.

339. MAR01082
   leukotriene C4 [cytosol] → leukotriene C4 [extracellular]
   Genes: ABCC1
   Evidence: PMID 2753893, 10064732

340. MAR06126
   glutathionyl-leukotriene C4 [cytosol] + HCO3- [cytosol] + leukotriene C4 [extracellular] → glutathionyl-leukotriene C4 [extracellular] + HCO3- [extracellular] + leukotriene C4 [cytosol]
   Genes: SLCO1B1
   Evidence: PMID 14579113, 11076396 Closed in the default model.

341. MAR06127
   HCO3- [cytosol] + leukotriene C4 [extracellular] + S-glutathionyl-2-4-dinitrobenzene [cytosol] → HCO3- [extracellular] + leukotriene C4 [cytosol] + S-glutathionyl-2-4-dinitrobenzene [extracellular]
   Genes: SLCO1B1
   Evidence: PMID 14579113, 11076396 Closed in the default model.

342. MAR06128
   HCO3- [cytosol] + leukotriene C4 [extracellular] + S-glutathionyl-ethacrynic acid [cytosol] → HCO3- [extracellular] + leukotriene C4 [cytosol] + S-glutathionyl-ethacrynic acid [extracellular]
   Genes: SLCO1B1
   Evidence: PMID 14579113, 11076396 Closed in the default model.

343. MAR08551
   HCO3- [cytosol] + leukotriene C4 [extracellular] → HCO3- [extracellular] + leukotriene C4 [cytosol]
   Genes: SLCO1B3 or SLCO1B1 Closed in the default model.

344. Leukotriene Transport by ABCa8
   ATP [cytosol] + H2O [cytosol] + leukotriene C4 [extracellular] → ADP [cytosol] + H+ [cytosol] + leukotriene C4 [cytosol] + Pi [cytosol]
   Genes: ABCA8 Closed in the default model.

345. MAR06104
   bilirubin-bisglucuronoside [extracellular] + GSH [cytosol] + HCO3- [cytosol] → bilirubin-bisglucuronoside [cytosol] + GSH [extracellular] + HCO3- [extracellular]
   Genes: SLCO1B1
   Evidence: PMID 11076394, 11076396, 14579113 Closed in the default model.

346. MAR06250
   bilirubin-bisglucuronoside [cytosol] ⇌ bilirubin-bisglucuronoside [extracellular]
   Genes: SLC22A10
   Evidence: PMID 12883891, 12856180, 11023036, 1554704, 18021224, 4553030, 793184, 8725559, 8781017, 12739169

347. MAR06136
   bilirubin-bisglucuronoside [extracellular] + glutathionyl-leukotriene C4 [cytosol] + HCO3- [cytosol] → bilirubin-bisglucuronoside [cytosol] + glutathionyl-leukotriene C4 [extracellular] + HCO3- [extracellular]
   Genes: SLCO1B1
   Evidence: PMID 14579113, 11076396 Closed in the default model.

348. Glucuronidated Compound Transport
   bilirubin-bisglucuronoside [cytosol] ⇌ bilirubin-bisglucuronoside [endoplasmic reticulum]

349. MAR01895
   ATP [endoplasmic reticulum] + bilirubin-bisglucuronoside [endoplasmic reticulum] + H2O [endoplasmic reticulum] → ADP [endoplasmic reticulum] + bilirubin-bisglucuronoside [extracellular] + H+ [endoplasmic reticulum] + Pi [endoplasmic reticulum]
   Genes: ABCC2 or ABCC1 or ABCC3
   Evidence: PMID 16983557, 16847695 Closed in the default model.

350. MAR06137
   bilirubin-bisglucuronoside [extracellular] + HCO3- [cytosol] + S-glutathionyl-2-4-dinitrobenzene [cytosol] → bilirubin-bisglucuronoside [cytosol] + HCO3- [extracellular] + S-glutathionyl-2-4-dinitrobenzene [extracellular]
   Genes: SLCO1B1
   Evidence: PMID 14579113, 11076396 Closed in the default model.

351. MAR06138
   bilirubin-bisglucuronoside [extracellular] + HCO3- [cytosol] + S-glutathionyl-ethacrynic acid [cytosol] → bilirubin-bisglucuronoside [cytosol] + HCO3- [extracellular] + S-glutathionyl-ethacrynic acid [extracellular]
   Genes: SLCO1B1
   Evidence: PMID 14579113, 11076396 Closed in the default model.

352. MAR08631
   bilirubin-bisglucuronoside [extracellular] + HCO3- [cytosol] → bilirubin-bisglucuronoside [cytosol] + HCO3- [extracellular]
   Genes: SLCO1B1 Closed in the default model.

353. MAR06105
   GSH [cytosol] + HCO3- [cytosol] + thromboxane B2 [extracellular] → GSH [extracellular] + HCO3- [extracellular] + thromboxane B2 [cytosol]
   Genes: SLCO1B1
   Evidence: PMID 11076394, 11076396, 14579113 Closed in the default model.

354. MAR06253
   thromboxane B2 [cytosol] → thromboxane B2 [extracellular]
   Genes: SLC22A10
   Evidence: PMID 12883891, 12856180, 11023036, 1554704, 18021224, 4553030, 793184, 8725559, 8781017, 12739169 Closed in the default model.

355. MAR06145
   glutathionyl-leukotriene C4 [cytosol] + HCO3- [cytosol] + thromboxane B2 [extracellular] → glutathionyl-leukotriene C4 [extracellular] + HCO3- [extracellular] + thromboxane B2 [cytosol]
   Genes: SLCO1B1
   Evidence: PMID 14579113, 11076396 Closed in the default model.

356. Transport of Thromboxane B2
   thromboxane B2 [cytosol] → thromboxane B2 [endoplasmic reticulum] Closed in the default model.

357. Transport of Thromboxane B2
   ATP [cytosol] + H2O [cytosol] + thromboxane B2 [cytosol] → ADP [cytosol] + H+ [cytosol] + Pi [cytosol] + thromboxane B2 [extracellular]
   Evidence: PMID 15070098 Closed in the default model.

358. MAR06147
   HCO3- [cytosol] + S-glutathionyl-ethacrynic acid [cytosol] + thromboxane B2 [extracellular] → HCO3- [extracellular] + S-glutathionyl-ethacrynic acid [extracellular] + thromboxane B2 [cytosol]
   Genes: SLCO1B1
   Evidence: PMID 14579113, 11076396 Closed in the default model.

359. MAR06106
   GSH [cytosol] + HCO3- [cytosol] + leukotriene E4 [extracellular] → GSH [extracellular] + HCO3- [extracellular] + leukotriene E4 [cytosol]
   Genes: SLCO1B1
   Evidence: PMID 11076394, 11076396, 14579113 Closed in the default model.

360. MAR01086
   leukotriene E4 [cytosol] → leukotriene E4 [extracellular]
   Genes: SLC22A10
   Evidence: PMID 12883891, 12856180, 11023036, 1554704, 18021224, 4553030, 793184, 8725559, 8781017, 12739169 Closed in the default model.

361. MAR06154
   glutathionyl-leukotriene C4 [cytosol] + HCO3- [cytosol] + leukotriene E4 [extracellular] → glutathionyl-leukotriene C4 [extracellular] + HCO3- [extracellular] + leukotriene E4 [cytosol]
   Genes: SLCO1B1
   Evidence: PMID 14579113, 11076396 Closed in the default model.

362. MAR01286
   leukotriene E4 [cytosol] → leukotriene E4 [peroxisome]

363. MAR01089
   leukotriene E4 [cytosol] ⇌ leukotriene E4 [nucleus]

364. MAR06155
   HCO3- [cytosol] + leukotriene E4 [extracellular] + S-glutathionyl-2-4-dinitrobenzene [cytosol] → HCO3- [extracellular] + leukotriene E4 [cytosol] + S-glutathionyl-2-4-dinitrobenzene [extracellular]
   Genes: SLCO1B1
   Evidence: PMID 14579113, 11076396 Closed in the default model.

365. MAR06108
   bilirubin [extracellular] + glutathionyl-leukotriene C4 [cytosol] + HCO3- [cytosol] → bilirubin [cytosol] + glutathionyl-leukotriene C4 [extracellular] + HCO3- [extracellular]
   Genes: SLCO1A2 and SLCO1B3
   Evidence: PMID 14579113, 11076396 Closed in the default model.

366. MAR06109
   bilirubin [extracellular] + HCO3- [cytosol] + S-glutathionyl-2-4-dinitrobenzene [cytosol] → bilirubin [cytosol] + HCO3- [extracellular] + S-glutathionyl-2-4-dinitrobenzene [extracellular]
   Genes: SLCO1A2 and SLCO1B3
   Evidence: PMID 14579113, 11076396 Closed in the default model.

367. MAR06110
   bilirubin [extracellular] + HCO3- [cytosol] + S-glutathionyl-ethacrynic acid [cytosol] → bilirubin [cytosol] + HCO3- [extracellular] + S-glutathionyl-ethacrynic acid [extracellular]
   Genes: SLCO1A2 and SLCO1B3
   Evidence: PMID 14579113, 11076396 Closed in the default model.

368. MAR06243
   serotonin [cytosol] → serotonin [extracellular]
   Genes: SLC22A2 or SLC22A3 or SLC29A4 or SLC22A1
   Evidence: PMID 12883891 Closed in the default model.

369. MAR06215
   GSH [cytosol] + HCO3- [cytosol] + serotonin [extracellular] → GSH [extracellular] + HCO3- [extracellular] + serotonin [cytosol]
   Genes: SLCO1A2 and SLCO1B3
   Evidence: PMID 14579113 Closed in the default model.

370. MAR06244
   2 K+ [cytosol] + 2 Na+ [extracellular] + serotonin [extracellular] → 2 K+ [extracellular] + 2 Na+ [cytosol] + serotonin [cytosol]
   Genes: SLC6A4 Closed in the default model.

371. MAR09612
   Na+ [extracellular] + serotonin [extracellular] → Na+ [cytosol] + serotonin [cytosol] Closed in the default model.

372. Serotonin Transport by Ent4
   H+ [extracellular] + serotonin [extracellular] → H+ [cytosol] + serotonin [cytosol]
   Genes: SLC29A4 Closed in the default model.

373. MAR06241
   noradrenaline [cytosol] → noradrenaline [extracellular]
   Genes: SLC22A2 or SLC22A3 or SLC29A4 or SLC22A1
   Evidence: PMID 12883891 Closed in the default model.

374. MAR06214
   GSH [cytosol] + HCO3- [cytosol] + noradrenaline [extracellular] → GSH [extracellular] + HCO3- [extracellular] + noradrenaline [cytosol]
   Genes: SLCO1A2 and SLCO1B3
   Evidence: PMID 14579113 Closed in the default model.

375. MAR07637
   2 ATP [cytosol] + 2 H2O [cytosol] + 3 noradrenaline [cytosol] → 2 ADP [cytosol] + 2 H+ [cytosol] + 3 noradrenaline [extracellular] + 2 Pi [cytosol]
   Genes: SLC18A1 or SLC18A2 Closed in the default model.

376. MAR06242
   2 Na+ [extracellular] + noradrenaline [extracellular] → 2 Na+ [cytosol] + noradrenaline [cytosol]
   Genes: SLC6A2 or SLC6A3 Closed in the default model.

377. Secretion of Noradrenaline  via Secretory Vesicle (ATP Driven), EC 2.7.7.18
   ATP [cytosol] + H2O [cytosol] + noradrenaline [cytosol] → ADP [cytosol] + H+ [cytosol] + noradrenaline [extracellular] + Pi [cytosol]
   Genes: SLC18A1 or SLC18A2
   Evidence: PMID 12827358, 15383652 Closed in the default model.

378. MAR09615
   Na+ [extracellular] + noradrenaline [extracellular] → Na+ [cytosol] + noradrenaline [cytosol]
   Genes: SLC6A2 or SLC6A3

379. Resistance-Nodulation-Cell Division (Rnd) Tcdb:2.A.60.1.5
   HCO3- [cytosol] + S-glutathionyl-ethacrynic acid [cytosol] + 10-HETE [extracellular] → 10-HETE [cytosol] + HCO3- [extracellular] + S-glutathionyl-ethacrynic acid [extracellular]
   Genes: SLCO1B1
   Evidence: PMID 11076396, 14579113 Closed in the default model.

380. Organic Anion Transporter 5 Utilized Transport
   10-HETE [extracellular] → 10-HETE [cytosol]
   Genes: SLC22A10
   Evidence: PMID 11023036, 12739169, 12856180, 12883891, 1554704, 18021224, 4553030, 793184, 8725559, 8781017 Closed in the default model.

381. MAR06270
   prostaglandin F1alpha [cytosol] → prostaglandin F1alpha [extracellular]
   Genes: SLC22A10
   Evidence: PMID 12883891, 12856180, 11023036, 1554704, 18021224, 4553030, 793184, 8725559, 8781017, 12739169 Closed in the default model.

382. MAR06196
   glutathionyl-leukotriene C4 [cytosol] + HCO3- [cytosol] + prostaglandin F1alpha [extracellular] → glutathionyl-leukotriene C4 [extracellular] + HCO3- [extracellular] + prostaglandin F1alpha [cytosol]
   Genes: SLCO1B1
   Evidence: PMID 14579113, 11076396 Closed in the default model.

383. MAR06197
   HCO3- [cytosol] + prostaglandin F1alpha [extracellular] + S-glutathionyl-2-4-dinitrobenzene [cytosol] → HCO3- [extracellular] + prostaglandin F1alpha [cytosol] + S-glutathionyl-2-4-dinitrobenzene [extracellular]
   Genes: SLCO1B1
   Evidence: PMID 14579113, 11076396 Closed in the default model.

384. MAR06235
   GSH [cytosol] + HCO3- [cytosol] + prostaglandin F1alpha [extracellular] → GSH [extracellular] + HCO3- [extracellular] + prostaglandin F1alpha [cytosol]
   Genes: SLCO2A1
   Evidence: PMID 11076394, 11076396, 14579113 Closed in the default model.

385. MAR08934
   ATP [cytosol] + H2O [cytosol] + prostaglandin E1 [cytosol] → ADP [cytosol] + H+ [cytosol] + Pi [cytosol] + prostaglandin E1 [extracellular]
   Genes: ABCC4 Closed in the default model.

386. MAR06190
   glutathionyl-leukotriene C4 [cytosol] + HCO3- [cytosol] + prostaglandin E1 [extracellular] → glutathionyl-leukotriene C4 [extracellular] + HCO3- [extracellular] + prostaglandin E1 [cytosol]
   Genes: SLCO1B1
   Evidence: PMID 14579113, 11076396 Closed in the default model.

387. MAR06192
   HCO3- [cytosol] + prostaglandin E1 [extracellular] + S-glutathionyl-ethacrynic acid [cytosol] → HCO3- [extracellular] + prostaglandin E1 [cytosol] + S-glutathionyl-ethacrynic acid [extracellular]
   Genes: SLCO1B1
   Evidence: PMID 14579113, 11076396 Closed in the default model.

388. MAR06233
   GSH [cytosol] + HCO3- [cytosol] + prostaglandin E1 [extracellular] → GSH [extracellular] + HCO3- [extracellular] + prostaglandin E1 [cytosol]
   Genes: SLCO2A1
   Evidence: PMID 11076394, 11076396, 14579113 Closed in the default model.

389. MAR06268
   prostaglandin E1 [extracellular] → prostaglandin E1 [cytosol]
   Genes: SLCO2A1 or SLCO3A1
   Evidence: PMID 12883891, 12856180, 11023036, 1554704, 18021224, 4553030, 793184, 8725559, 8781017, 12739169 Closed in the default model.

390. MAR08933
   HCO3- [cytosol] + prostaglandin E1 [extracellular] → HCO3- [extracellular] + prostaglandin E1 [cytosol]
   Genes: SLCO2A1 Closed in the default model.

391. MAR01331
   prostaglandin D2 [cytosol] ⇌ prostaglandin D2 [endoplasmic reticulum]

392. MAR06262
   prostaglandin B2 [cytosol] → prostaglandin B2 [extracellular]
   Genes: SLC22A10
   Evidence: PMID 12883891, 12856180, 11023036, 1554704, 18021224, 4553030, 793184, 8725559, 8781017, 12739169 Closed in the default model.

393. MAR06173
   HCO3- [cytosol] + prostaglandin B2 [extracellular] + S-glutathionyl-2-4-dinitrobenzene [cytosol] → HCO3- [extracellular] + prostaglandin B2 [cytosol] + S-glutathionyl-2-4-dinitrobenzene [extracellular]
   Genes: SLCO1B1
   Evidence: PMID 14579113, 11076396 Closed in the default model.

394. MAR06174
   HCO3- [cytosol] + prostaglandin B2 [extracellular] + S-glutathionyl-ethacrynic acid [cytosol] → HCO3- [extracellular] + prostaglandin B2 [cytosol] + S-glutathionyl-ethacrynic acid [extracellular]
   Genes: SLCO1B1
   Evidence: PMID 14579113, 11076396 Closed in the default model.

395. MAR06227
   GSH [cytosol] + HCO3- [cytosol] + prostaglandin B2 [extracellular] → GSH [extracellular] + HCO3- [extracellular] + prostaglandin B2 [cytosol]
   Genes: SLCO2A1
   Evidence: PMID 11076394, 11076396, 14579113 Closed in the default model.

396. MAR06260
   prostaglandin A2 [cytosol] → prostaglandin A2 [extracellular]
   Evidence: PMID 12883891, 12856180, 11023036, 1554704, 18021224, 4553030, 793184, 8725559, 8781017, 12739169 Closed in the default model.

397. MAR06167
   HCO3- [cytosol] + prostaglandin A2 [extracellular] + S-glutathionyl-2-4-dinitrobenzene [cytosol] → HCO3- [extracellular] + prostaglandin A2 [cytosol] + S-glutathionyl-2-4-dinitrobenzene [extracellular]
   Genes: SLCO1B1
   Evidence: PMID 14579113, 11076396 Closed in the default model.

398. Transport of Prostaglandin A2, Lactate Antiport
   L-lactate [extracellular] + prostaglandin A2 [cytosol] → L-lactate [cytosol] + prostaglandin A2 [extracellular]
   Evidence: PMID 11997326 Closed in the default model.

399. MAR06042
   L-lactate [cytosol] + propanoate [extracellular] → L-lactate [extracellular] + propanoate [cytosol]
   Genes: SLC16A8 or SLC16A6 or SLC16A7 or SLC16A3 or SLC16A1 or SLC16A4 or SLC16A5
   Evidence: PMID 12739169 Closed in the default model.

400. MAR06050
   (R)-3-hydroxybutanoate [cytosol] + L-lactate [extracellular] → (R)-3-hydroxybutanoate [extracellular] + L-lactate [cytosol]
   Genes: SLC16A8 or SLC16A6 or SLC16A7 or SLC16A3 or SLC16A1 or SLC16A4 or SLC16A5
   Evidence: PMID 12739169 Closed in the default model.

401. MAR06049
   L-lactate [cytosol] + retinoate [extracellular] → L-lactate [extracellular] + retinoate [cytosol]
   Genes: SLC16A8 or SLC16A6 or SLC16A7 or SLC16A3 or SLC16A1 or SLC16A4 or SLC16A5
   Evidence: PMID 12739169 Closed in the default model.

402. MAR08515
   L-lactate [extracellular] + Na+ [extracellular] → L-lactate [cytosol] + Na+ [cytosol]
   Genes: SLC5A8 Closed in the default model.

403. MAR09622
   L-lactate [cytosol] + urate [extracellular] → L-lactate [extracellular] + urate [cytosol]
   Genes: SLC22A12 Closed in the default model.

404. Transport of 15-Keto-Prostaglandin F2A, Lactate Antiport, EC 3.1.1.4
   L-lactate [extracellular] + 15-Keto-Prostaglandin F2A [cytosol] ⇌ L-lactate [cytosol] + 15-Keto-Prostaglandin F2A [extracellular]
   Evidence: PMID 11997326

405. MAR05411
   H+ [cytosol] + L-lactate [cytosol] → H+ [mitochondria] + L-lactate [mitochondria]
   Genes: SLC16A1
   Evidence: PMID 12811560, 18305372 Closed in the default model.

406. MAR03007
   H+ [cytosol] + L-lactate [cytosol] → H+ [peroxisome] + L-lactate [peroxisome]
   Genes: SLC16A1
   Evidence: PMID 12739169, 18305372 Closed in the default model.

407. Lactate Transport
   L-lactate [peroxisome] → L-lactate [cytosol]
   Evidence: PMID 17173541

408. Transport of L-Lactate via Diffusion, Mitochondrial, EC 2.3.1.21
   L-lactate [cytosol] → L-lactate [mitochondria]
   Genes: AQP9
   Evidence: PMID 12096044, 16126913, 9733774 Closed in the default model.

409. Transport of Prostaglandin J2, Lactate Antiport
   L-lactate [extracellular] + prostaglandin J2 [cytosol] ⇌ L-lactate [cytosol] + prostaglandin J2 [extracellular]
   Evidence: PMID 11997326

410. Transport of Prostaglandin E3, Lactate Antiport
   L-lactate [extracellular] + prostaglandin E3 [cytosol] ⇌ L-lactate [cytosol] + prostaglandin E3 [extracellular]
   Evidence: PMID 11997326

411. Transport of 6-Oxo-Prostaglandin F1Alpha, Lactate Antiport
   6-oxo-prostaglandin F1alpha [cytosol] + L-lactate [extracellular] ⇌ L-lactate [cytosol] + 6-oxo-prostaglandin F1alpha [extracellular]
   Evidence: PMID 11997326

412. Transport of 15-Deoxy-Pgd2, Antiport with Lactate
   15-deoxy-PGD2 [cytosol] + L-lactate [extracellular] ⇌ L-lactate [cytosol] + 15-deoxy-PGD2 [extracellular]
   Evidence: PMID 11997326

413. MAR06193
   glutathionyl-leukotriene C4 [cytosol] + HCO3- [cytosol] + prostaglandin E3 [extracellular] → glutathionyl-leukotriene C4 [extracellular] + HCO3- [extracellular] + prostaglandin E3 [cytosol]
   Genes: SLCO1B1
   Evidence: PMID 14579113, 11076396 Closed in the default model.

414. MAR06269
   prostaglandin E3 [cytosol] → prostaglandin E3 [extracellular]
   Evidence: PMID 12883891, 12856180, 11023036, 1554704, 18021224, 4553030, 793184, 8725559, 8781017, 12739169 Closed in the default model.

415. MAR06194
   HCO3- [cytosol] + prostaglandin E3 [extracellular] + S-glutathionyl-2-4-dinitrobenzene [cytosol] → HCO3- [extracellular] + prostaglandin E3 [cytosol] + S-glutathionyl-2-4-dinitrobenzene [extracellular]
   Genes: SLCO1B1
   Evidence: PMID 14579113, 11076396 Closed in the default model.

416. Transport of Prostaglandin E3, Intracellular
   prostaglandin E3 [nucleus] ⇌ prostaglandin E3 [cytosol]

417. MAR06195
   HCO3- [cytosol] + prostaglandin E3 [extracellular] + S-glutathionyl-ethacrynic acid [cytosol] → HCO3- [extracellular] + prostaglandin E3 [cytosol] + S-glutathionyl-ethacrynic acid [extracellular]
   Genes: SLCO1B1
   Evidence: PMID 14579113, 11076396 Closed in the default model.

418. MAR06234
   GSH [cytosol] + HCO3- [cytosol] + prostaglandin E3 [extracellular] → GSH [extracellular] + HCO3- [extracellular] + prostaglandin E3 [cytosol]
   Genes: SLCO2A1
   Evidence: PMID 11076394, 11076396, 14579113 Closed in the default model.

419. MAR05446
   ATP [cytosol] + H2O [cytosol] + urate [cytosol] → ADP [cytosol] + H+ [cytosol] + Pi [cytosol] + urate [extracellular]
   Genes: ABCC4
   Evidence: PMID 16586096 Closed in the default model.

420. MAR09198
   urate [extracellular] → urate [cytosol]
   Genes: SLC2A9 Closed in the default model.

421. MAR08721
   retinoate [cytosol] → retinoate [extracellular] Closed in the default model.

422. MAR06013
   2-hydroxybutyrate [cytosol] + retinoate [extracellular] → 2-hydroxybutyrate [extracellular] + retinoate [cytosol]
   Genes: SLC16A8 or SLC16A6 or SLC16A7 or SLC16A3 or SLC16A1 or SLC16A4 or SLC16A5
   Evidence: PMID 12739169 Closed in the default model.

423. MAR08722
   retinoate [cytosol] → retinoate [endoplasmic reticulum]

424. MAR06035
   acetate [cytosol] + retinoate [extracellular] → acetate [extracellular] + retinoate [cytosol]
   Genes: SLC16A8 or SLC16A6 or SLC16A7 or SLC16A3 or SLC16A1 or SLC16A4 or SLC16A5
   Evidence: PMID 12739169 Closed in the default model.

425. MAR06044
   propanoate [cytosol] + retinoate [extracellular] → propanoate [extracellular] + retinoate [cytosol]
   Genes: SLC16A8 or SLC16A6 or SLC16A7 or SLC16A3 or SLC16A1 or SLC16A4 or SLC16A5
   Evidence: PMID 12739169 Closed in the default model.

426. MAR06010
   2-hydroxybutyrate [cytosol] + propanoate [extracellular] → 2-hydroxybutyrate [extracellular] + propanoate [cytosol]
   Genes: SLC16A8 or SLC16A6 or SLC16A7 or SLC16A3 or SLC16A1 or SLC16A4 or SLC16A5
   Evidence: PMID 12739169 Closed in the default model.

427. Propionate Transport, Diffusion
   propanoate [cytosol] → propanoate [mitochondria]
   Evidence: PMID 8135845 Closed in the default model.

428. Propionate Transport by Smct1
   Na+ [extracellular] + propanoate [extracellular] ⇌ Na+ [cytosol] + propanoate [cytosol]
   Genes: SLC5A8

429. MAR06045
   (R)-3-hydroxybutanoate [cytosol] + propanoate [extracellular] → (R)-3-hydroxybutanoate [extracellular] + propanoate [cytosol]
   Genes: SLC16A8 or SLC16A6 or SLC16A7 or SLC16A3 or SLC16A1 or SLC16A4 or SLC16A5
   Evidence: PMID 12739169 Closed in the default model.

430. Propionate Transport, Diffusion
   propanoate [extracellular] → propanoate [cytosol]
   Evidence: PMID 8135845 Closed in the default model.

431. MAR06053
   (R)-3-hydroxybutanoate [cytosol] + retinoate [extracellular] → (R)-3-hydroxybutanoate [extracellular] + retinoate [cytosol]
   Genes: SLC16A8 or SLC16A6 or SLC16A7 or SLC16A3 or SLC16A1 or SLC16A4 or SLC16A5
   Evidence: PMID 12739169 Closed in the default model.

432. MAR06168
   HCO3- [cytosol] + prostaglandin A2 [extracellular] + S-glutathionyl-ethacrynic acid [cytosol] → HCO3- [extracellular] + prostaglandin A2 [cytosol] + S-glutathionyl-ethacrynic acid [extracellular]
   Genes: SLCO1B1
   Evidence: PMID 14579113, 11076396 Closed in the default model.

433. MAR06225
   GSH [cytosol] + HCO3- [cytosol] + prostaglandin A2 [extracellular] → GSH [extracellular] + HCO3- [extracellular] + prostaglandin A2 [cytosol]
   Genes: SLCO2A1
   Evidence: PMID 11076394, 11076396, 14579113 Closed in the default model.

434. MAR06259
   prostaglandin A1 [cytosol] → prostaglandin A1 [extracellular]
   Genes: SLC22A10
   Evidence: PMID 12883891, 12856180, 11023036, 1554704, 18021224, 4553030, 793184, 8725559, 8781017, 12739169 Closed in the default model.

435. MAR06163
   glutathionyl-leukotriene C4 [cytosol] + HCO3- [cytosol] + prostaglandin A1 [extracellular] → glutathionyl-leukotriene C4 [extracellular] + HCO3- [extracellular] + prostaglandin A1 [cytosol]
   Genes: SLCO1B1
   Evidence: PMID 14579113, 11076396 Closed in the default model.

436. MAR06165
   HCO3- [cytosol] + prostaglandin A1 [extracellular] + S-glutathionyl-ethacrynic acid [cytosol] → HCO3- [extracellular] + prostaglandin A1 [cytosol] + S-glutathionyl-ethacrynic acid [extracellular]
   Genes: SLCO1B1
   Evidence: PMID 14579113, 11076396 Closed in the default model.

437. MAR06224
   GSH [cytosol] + HCO3- [cytosol] + prostaglandin A1 [extracellular] → GSH [extracellular] + HCO3- [extracellular] + prostaglandin A1 [cytosol]
   Genes: SLCO2A1
   Evidence: PMID 11076394, 11076396, 14579113 Closed in the default model.

438. MAR06256
   leukotriene F4 [cytosol] → leukotriene F4 [extracellular]
   Genes: SLC22A10
   Evidence: PMID 12883891, 12856180, 11023036, 1554704, 18021224, 4553030, 793184, 8725559, 8781017, 12739169 Closed in the default model.

439. MAR06157
   glutathionyl-leukotriene C4 [cytosol] + HCO3- [cytosol] + leukotriene F4 [extracellular] → glutathionyl-leukotriene C4 [extracellular] + HCO3- [extracellular] + leukotriene F4 [cytosol]
   Genes: SLCO1B1
   Evidence: PMID 14579113, 11076396 Closed in the default model.

440. MAR06158
   HCO3- [cytosol] + leukotriene F4 [extracellular] + S-glutathionyl-2-4-dinitrobenzene [cytosol] → HCO3- [extracellular] + leukotriene F4 [cytosol] + S-glutathionyl-2-4-dinitrobenzene [extracellular]
   Genes: SLCO1B1
   Evidence: PMID 14579113, 11076396 Closed in the default model.

441. MAR06223
   GSH [cytosol] + HCO3- [cytosol] + leukotriene F4 [extracellular] → GSH [extracellular] + HCO3- [extracellular] + leukotriene F4 [cytosol]
   Genes: SLCO2A1
   Evidence: PMID 11076394, 11076396, 14579113 Closed in the default model.

442. MAR08632
   bilirubin-monoglucuronoside [extracellular] + HCO3- [cytosol] → bilirubin-monoglucuronoside [cytosol] + HCO3- [extracellular]
   Genes: SLCO1B3 or SLCO1B1 Closed in the default model.

443. MAR06255
   leukotriene B4 [cytosol] → leukotriene B4 [extracellular]
   Genes: SLC22A10
   Evidence: PMID 12883891, 12856180, 11023036, 1554704, 18021224, 4553030, 793184, 8725559, 8781017, 12739169 Closed in the default model.

444. MAR06152
   HCO3- [cytosol] + leukotriene B4 [extracellular] + S-glutathionyl-2-4-dinitrobenzene [cytosol] → HCO3- [extracellular] + leukotriene B4 [cytosol] + S-glutathionyl-2-4-dinitrobenzene [extracellular]
   Genes: SLCO1B1
   Evidence: PMID 14579113, 11076396 Closed in the default model.

445. MAR01104
   leukotriene B4 [cytosol] ⇌ leukotriene B4 [peroxisome]

446. MAR08915
   leukotriene B4 [cytosol] ⇌ leukotriene B4 [endoplasmic reticulum]

447. MAR06153
   HCO3- [cytosol] + leukotriene B4 [extracellular] + S-glutathionyl-ethacrynic acid [cytosol] → HCO3- [extracellular] + leukotriene B4 [cytosol] + S-glutathionyl-ethacrynic acid [extracellular]
   Genes: SLCO1B1
   Evidence: PMID 14579113, 11076396 Closed in the default model.

448. MAR06222
   GSH [cytosol] + HCO3- [cytosol] + leukotriene B4 [extracellular] → GSH [extracellular] + HCO3- [extracellular] + leukotriene B4 [cytosol]
   Genes: SLCO2A1
   Evidence: PMID 11076394, 11076396, 14579113 Closed in the default model.

449. MAR05443
   ATP [cytosol] + glutathionyl-leukotriene C4 [cytosol] + H2O [cytosol] → ADP [cytosol] + glutathionyl-leukotriene C4 [extracellular] + H+ [cytosol] + Pi [cytosol]
   Genes: ABCC5 Closed in the default model.

450. MAR06123
   arachidonate [extracellular] + glutathionyl-leukotriene C4 [cytosol] + HCO3- [cytosol] → arachidonate [cytosol] + glutathionyl-leukotriene C4 [extracellular] + HCO3- [extracellular]
   Genes: SLCO1B1
   Evidence: PMID 14579113, 11076396 Closed in the default model.

451. MAR00411
   arachidonate [cytosol] + ATP [cytosol] + H2O [cytosol] → ADP [cytosol] + arachidonate [extracellular] + H+ [cytosol] + Pi [cytosol]
   Genes: ABCA1
   Evidence: PMID 16858612 Closed in the default model.

452. MAR00016
   0.0001 (10Z)-heptadecenoic acid + 0.0023 (11Z,14Z)-eicosadienoic acid + 0.0003 (11Z,14Z,17Z)-eicosatrienoic acid + 0.0002 (13Z)-eicosenoic acid + 0.003 (13Z)-octadecenoic acid + 0.0001 (13Z,16Z)-docosadienoic acid + 0.0001 (4Z,7Z,10Z,13Z,16Z)-DPA + 0.0001 (6Z,9Z)-octadecadienoic acid + 0.0001 (6Z,9Z,12Z,15Z,18Z)-TPA + 0.0001 (6Z,9Z,12Z,15Z,18Z,21Z)-THA + 0.0001 (7Z)-octadecenoic acid + 0.0004 (7Z)-tetradecenoic acid + 0.0023 (9E)-tetradecenoic acid + 0.0001 (9Z,12Z,15Z,18Z)-TTA + 0.0001 (9Z,12Z,15Z,18Z,21Z)-TPA + 0.0001 10,13,16,19-docosatetraenoic acid + 0.0001 10,13,16-docosatriynoic acid + 0.0001 12,15,18,21-tetracosatetraenoic acid + 0.0001 13,16,19-docosatrienoic acid + 0.0045 7-palmitoleic acid + 0.0002 8,11-eicosadienoic acid + 0.001 9-eicosenoic acid + 0.0037 9-heptadecylenic acid + 0.0008 adrenic acid + 0.0051 arachidonate + 0.0002 behenic acid + 0.0001 cerotic acid + 0.0001 cis-cetoleic acid + 0.0002 cis-erucic acid + 0.0046 cis-gondoic acid + 0.0204 cis-vaccenic acid + 0.0012 DHA + 0.0021 dihomo-gamma-linolenate + 0.0009 DPA + 0.0009 eicosanoate + 0.0001 elaidate + 0.0009 EPA + 0.0005 gamma-linolenate + 0.0001 henicosanoic acid + 0.0061 lauric acid + 0.0001 lignocerate + 0.1573 linoleate + 0.0073 linolenate + 0.0001 margaric acid + 0.0001 mead acid + 0.035 myristic acid + 0.0001 nervonic acid + 0.0001 nonadecylic acid + 0.383 oleate + 0.0004 omega-3-arachidonic acid + 0.2478 palmitate + 0.0395 palmitolate + 0.0039 pentadecylic acid + 0.0001 physeteric acid + 0.0613 stearate + 0.0001 stearidonic acid + 0.0001 tricosanoic acid + 0.0001 tridecylic acid + 0.0001 ximenic acid → NEFA blood pool out  (extracellular) Closed in the default model.

453. MAR00408
   arachidonate [extracellular] → arachidonate [cytosol]
   Genes: SLC27A6 or FABP3 or SLC27A1 or CD36 or SLC27A3 or FABP2 or FABP1 or FABP7 or FABP5 or SLC27A4 or FABP6 or FABP4 or FABP12 or FABP9
   Evidence: PMID 12883891, 12856180, 11023036, 1554704, 18021224, 4553030, 793184, 8725559, 8781017, 12739169 Closed in the default model.

454. MAR00984
   arachidonate [cytosol] ⇌ arachidonate [nucleus]

455. Intracellular Transport
   arachidonate [cytosol] ⇌ arachidonate [endoplasmic reticulum]

456. ATP-Binding Cassette (ABC) Tcdb:3.A.1.203.3
   arachidonate [cytosol] + ATP [cytosol] + H2O [cytosol] → ADP [cytosol] + arachidonate [peroxisome] + H+ [cytosol] + Pi [cytosol]
   Genes: ABCD1
   Evidence: PMID 18619829

457. Utilized Transport
   arachidonate [cytosol] + L-carnitine [endoplasmic reticulum] → arachidonate [endoplasmic reticulum] + L-carnitine [cytosol]
   Evidence: PMID 17466261 Closed in the default model.

458. MAR08676
   L-carnitine [cytosol] ⇌ L-carnitine [extracellular]
   Genes: SLC22A4 or SLC22A5

459. MAR08677
   L-carnitine [extracellular] + Na+ [extracellular] → L-carnitine [cytosol] + Na+ [cytosol]
   Genes: SLC22A16 or SLC22A15 or SLC22A5 Closed in the default model.

460. MAR00158
   butyryl-CoA [mitochondria] + L-carnitine [cytosol] ⇌ butyryl-CoA [cytosol] + L-carnitine [mitochondria]
   Genes: ELOVL5 or AGPAT4 or PNPLA3 or TAFAZZIN or LPCAT3 or LPGAT1 or MBOAT7 or ESCO1 or MBOAT2 or EGFR or OXSM or AGPAT3 or SLC33A1 or ELOVL6 or ESCO2 or LPCAT4 or HYAL3 or ELOVL2
   Evidence: PMID 14598172, 6361812, 8132483

461. MAR00157
   butyryl-CoA [cytosol] → butyryl-CoA [mitochondria] Closed in the default model.

462. Transport of Hexadecenoate (N-C16:1) via Carnitine Antiport, Mitochondrial, EC 2.7.1.91
   L-carnitine [mitochondria] + palmitolate [cytosol] → L-carnitine [cytosol] + palmitolate [mitochondria]
   Evidence: PMID 22041191 Closed in the default model.

463. MAR02590
   L-carnitine [cytosol] → L-carnitine [mitochondria]
   Genes: SLC25A20 or SLC22A5
   Evidence: PMID 10460205, 1296165, 16288981, 17466261, 2199597, 6219439, 6361812, 8353366 Closed in the default model.

464. MAR03026
   L-carnitine [cytosol] ⇌ L-carnitine [peroxisome]
   Genes: SLC22A5
   Evidence: PMID 10460205, 1296165, 16288981, 17466261, 2199597, 6219439, 6361812, 8353366

465. Facilitated Diffusion
   L-carnitine [cytosol] + L-palmitoylcarnitine [peroxisome] ⇌ L-carnitine [peroxisome] + L-palmitoylcarnitine [cytosol]
   Evidence: PMID 14598172, 1735445, 18406340, 1988962, 2351134, 2355017, 6361812, 7892212, 8132483

466. Esterification of Butyrylcoa to Butyrylcarnitine for Transport
   butyryl-CoA + L-carnitine ⇌ CoA + O-butanoylcarnitine  (peroxisome)
   Genes: CROT
   Evidence: PMID 11356164, 15492013

467. Transport of Bytyrylcarnitine from Peroxisomes
   O-butanoylcarnitine [peroxisome] ⇌ O-butanoylcarnitine [cytosol]
   Genes: SLC25A20
   Evidence: PMID 11257506

468. Transport of Bytyrylcarnitine into Mitochondrial Matrix
   O-butanoylcarnitine [cytosol] → O-butanoylcarnitine [mitochondria]
   Genes: SLC25A20
   Evidence: PMID 11257506 Closed in the default model.

469. Transport of Butyryl Carnitine
   O-butanoylcarnitine [extracellular] ⇌ O-butanoylcarnitine [cytosol]

470. Esterification of Of Hexanoylcoa for Transport into Cytosol
   hexanoyl-CoA + L-carnitine ⇌ CoA + Hexanoyl Carnitine  (peroxisome)
   Genes: CROT
   Evidence: PMID 15492013

471. Transport of Hexanoylcarnitine into Cytosol
   Hexanoyl Carnitine [peroxisome] ⇌ Hexanoyl Carnitine [cytosol]
   Genes: SLC25A20
   Evidence: PMID 11257506

472. Transport of Hexanoyl Carnitine
   Hexanoyl Carnitine [extracellular] ⇌ Hexanoyl Carnitine [cytosol]

473. Transport of L-Palmitoylcarnitine
   L-palmitoylcarnitine [cytosol] + Na+ [cytosol] → Na+ [extracellular] + L-palmitoylcarnitine [extracellular]
   Genes: SLC22A5 Closed in the default model.

474. Transport of L-Palmitoylcarnitine
   L-palmitoylcarnitine [extracellular] ⇌ L-palmitoylcarnitine [cytosol]

475. MAR02777
   L-carnitine [cytosol] ⇌ L-carnitine [endoplasmic reticulum]
   Genes: SLC22A5
   Evidence: PMID 10460205, 1296165, 16288981, 17466261, 2199597, 6219439, 6361812, 8353366

476. Utilized Transport
   L-carnitine [endoplasmic reticulum] + palmitate [cytosol] ⇌ L-carnitine [cytosol] + palmitate [endoplasmic reticulum]
   Evidence: PMID 17466261

477. L-Carnitine Outward Transport (H+ Antiport)
   H+ [extracellular] + L-carnitine [cytosol] → H+ [cytosol] + L-carnitine [extracellular]
   Genes: SLC22A4
   Evidence: PMID 12883891 Closed in the default model.

478. Carnitine Transport by Atb0
   chloride [extracellular] + L-carnitine [extracellular] + 2 Na+ [extracellular] → chloride [cytosol] + L-carnitine [cytosol] + 2 Na+ [cytosol]
   Genes: SLC6A14 Closed in the default model.

479. Facilitated Diffusion
   L-carnitine [cytosol] + linoleic-carnitine [peroxisome] → L-carnitine [peroxisome] + linoleic-carnitine [cytosol]
   Evidence: PMID 14598172, 1735445, 18406340, 1988962, 2351134, 2355017, 6361812, 7892212, 8132483

480. Transport of Linoleyl Carnitine, Sodium Symport, EC 3.1.1.4
   linoleic-carnitine [cytosol] + Na+ [cytosol] ⇌ Na+ [extracellular] + linoleic-carnitine [extracellular]

481. Transport of Linoleyl Carnitine
   linoleic-carnitine [extracellular] → linoleic-carnitine [cytosol] Closed in the default model.

Subsystem: Transport reactions